One subsystem of enterocyte_BiGG (Anna-cell/mimeco), a genome-scale metabolic model of Homo sapiens: 9 reactions and 8 genes.
The model file names no subsystems; reactions are grouped by the subsystem or pathway that their identifiers have in BiGG, VMH, KEGG or MetaCyc, so a group may be only a fragment of its pathway.

1. arginase, EC 3.5.3.1
   H2O + L-argininium(1+) => Ornithine + Urea  (cytosol)
   Genes: ARG1

2. Urea transport via diffusion
   Urea [cytosol] <=> Urea [mitochondrion]
   Genes: AQP9

3. arginase (m), EC 3.5.3.1
   H2O + L-argininium(1+) => Urea + Ornithine  (mitochondrion)
   Genes: ARG2

4. ornithine carbamoyltransferase, irreversible, EC 2.1.3.3
   Ornithine + Carbamoyl phosphate => H+ + phosphate + L-citrulline  (mitochondrion)
   Genes: OTC

5. ornithine transaminase reversible (m), EC 2.6.1.13
   2-Oxoglutarate + Ornithine <=> L-glutamate(1-) + L-Glutamate 5-semialdehyde  (mitochondrion)
   Genes: OAT

6. glutamate 5-kinase (m), EC 2.7.2.11
   L-glutamate(1-) + ATP(4-) => ADP + L-Glutamate 5-phosphate  (mitochondrion)
   Genes: ALDH18A1

7. glutamate-5-semialdehyde dehydrogenase (m), EC 1.2.1.41
   H+ + NADPH + L-Glutamate 5-phosphate => phosphate + NADP+ + L-Glutamate 5-semialdehyde  (mitochondrion)
   Genes: ALDH18A1

8. Sarcosine dehydrogenase (m)
   FAD + 5,6,7,8-Tetrahydrofolate + Sarcosine => Glycine + FADH2 + 5,10-Methylenetetrahydrofolate  (mitochondrion)
   Genes: SARDH

9. spermine synthase, EC 2.5.1.16, 2.5.1.22
   S-Adenosylmethioninamine + Spermidine => H+ + 5-Methylthioadenosine + spermine(4+)  (cytosol)
   Genes: SMS

Genes: ARG1, ARG2, ALDH18A1, OTC, OAT, SARDH, SMS, AQP9

Subsystem: Urea cycle/amino group metabolism